A KEGG organism pathway
Organism: Klebsiella pneumoniae subsp. rhinoscleromatis SB3432 (Prokaryotes > Bacteria > Enterobacteria > Klebsiella)
Projected from a reference pathway through KEGG orthologs, so not all of it need apply to this organism.

Reaction sequence 1
(1) Putrescine => gamma-L-Glutamylputrescine. ATP + L-Glutamate + Putrescine <=> ADP + Orthophosphate + gamma-L-Glutamylputrescine (R07414, EC 6.3.1.11). Catalysed by gamma-glutamylputrescine synthase: puuA (KPR_3501).
(2) gamma-L-Glutamylputrescine => gamma-Glutamyl-gamma-aminobutyraldehyde. gamma-L-Glutamylputrescine + H2O + Oxygen <=> gamma-Glutamyl-gamma-aminobutyraldehyde + Ammonia + Hydrogen peroxide (R07415, EC 1.4.3.-). Catalysed by gamma-glutamylputrescine oxidase: puuB (KPR_3505), unnamed protein product (KPR_4021).
(3) gamma-Glutamyl-gamma-aminobutyraldehyde => 4-(L-gamma-Glutamylamino)butanoate. gamma-Glutamyl-gamma-aminobutyraldehyde + NAD+ + H2O <=> 4-(L-gamma-Glutamylamino)butanoate + NADH + H+ (R07417, EC 1.2.1.99). Catalysed by 4-(gamma-glutamylamino)butanal dehydrogenase: puuC (KPR_3504). Alternatively: gamma-Glutamyl-gamma-aminobutyraldehyde + NADP+ + H2O <=> 4-(L-gamma-Glutamylamino)butanoate + NADPH + H+ (R07418, EC 1.2.1.99). Catalysed by 4-(gamma-glutamylamino)butanal dehydrogenase: puuC.
(4) 4-(L-gamma-Glutamylamino)butanoate => 4-Aminobutanoate. 4-(L-gamma-Glutamylamino)butanoate + H2O <=> 4-Aminobutanoate + L-Glutamate (R07419, EC 3.5.1.94). Catalysed by gamma-glutamyl-gamma-aminobutyrate hydrolase: puuD (KPR_3502).

Reaction sequence 2
(1) L-Arginine => N2-Succinyl-L-arginine. Succinyl-CoA + L-Arginine <=> CoA + N2-Succinyl-L-arginine (R00832, EC 2.3.1.109). Catalysed by arginine N-succinyltransferase: unnamed protein product (KPR_2268), astA (KPR_2849).
(2) N2-Succinyl-L-arginine => N2-Succinyl-L-ornithine. N2-Succinyl-L-arginine + 2 H2O <=> N2-Succinyl-L-ornithine + CO2 + 2 Ammonia (R04189, EC 3.5.3.23). Catalysed by succinylarginine dihydrolase: astB (KPR_2271), astB (KPR_2847).
(3) N2-Succinyl-L-ornithine => N-Succinyl-L-glutamate 5-semialdehyde. N2-Succinyl-L-ornithine + 2-Oxoglutarate <=> N-Succinyl-L-glutamate 5-semialdehyde + L-Glutamate (R04217, EC 2.6.1.81). Catalysed by succinylornithine aminotransferase: unnamed protein product (KPR_2267), astC (KPR_2850).
(4) N-Succinyl-L-glutamate 5-semialdehyde => N-Succinyl-L-glutamate. N-Succinyl-L-glutamate 5-semialdehyde + NAD+ + H2O <=> N-Succinyl-L-glutamate + NADH + H+ (R05049, EC 1.2.1.71). Catalysed by succinylglutamic semialdehyde dehydrogenase: unnamed protein product (KPR_2269), astD (KPR_2848).
(5) N-Succinyl-L-glutamate => L-Glutamate. N-Succinyl-L-glutamate + H2O <=> L-Glutamate + Succinate (R00411, EC 3.5.1.96). Catalysed by succinylglutamate desuccinylase: unnamed protein product (KPR_2272), astE (KPR_2846).

Reaction sequence 3
(1) L-Arginine => Agmatine. L-Arginine <=> Agmatine + CO2 (R00566, EC 4.1.1.19). Catalysed by arginine decarboxylase: speA (KPR_4642).
(2) Agmatine => Putrescine. Agmatine + H2O <=> Putrescine + Urea (R01157, EC 3.5.3.11). Catalysed by agmatinase: speB (KPR_4641).
(3) New starting compound: S-Adenosyl-L-methionine => S-Adenosylmethioninamine. S-Adenosyl-L-methionine + H+ <=> S-Adenosylmethioninamine + CO2 (R00178, EC 4.1.1.50). Catalysed by S-adenosylmethionine decarboxylase: speD (KPR_1055).
(4) S-Adenosylmethioninamine + Putrescine => Spermidine. S-Adenosylmethioninamine + Putrescine <=> 5'-Methylthioadenosine + Spermidine (R01920, EC 2.5.1.16). Catalysed by spermidine synthase: speE (KPR_1056).

Reaction sequence 4
(1) L-Glutamate => L-Glutamyl 5-phosphate. ATP + L-Glutamate <=> ADP + L-Glutamyl 5-phosphate (R00239, EC 2.7.2.11). Catalysed by glutamate 5-kinase: proB (KPR_4444).
(2) L-Glutamyl 5-phosphate => L-Glutamate 5-semialdehyde. L-Glutamate 5-semialdehyde + Orthophosphate + NADP+ <=> L-Glutamyl 5-phosphate + NADPH + H+ (R03313, EC 1.2.1.41). Catalysed by glutamate-5-semialdehyde dehydrogenase: proA (KPR_4445).
(3) L-Glutamate 5-semialdehyde <=> (S)-1-Pyrroline-5-carboxylate. L-Glutamate 5-semialdehyde <=> (S)-1-Pyrroline-5-carboxylate + H2O (R03314). Non-enzymatic.
(4) (S)-1-Pyrroline-5-carboxylate <=> L-Proline. L-Proline + NADP+ <=> (S)-1-Pyrroline-5-carboxylate + NADPH + H+ (R01251, EC 1.5.1.2). Catalysed by pyrroline-5-carboxylate reductase: proC (KPR_4395).

Reaction sequence 5
(1) L-Arginine => L-Ornithine. L-Arginine + H2O <=> L-Ornithine + Urea (R00551, EC 3.5.3.1). Catalysed by arginase: unnamed protein product (KPR_2099).
(2) L-Ornithine => Putrescine. L-Ornithine <=> Putrescine + CO2 (R00670, EC 4.1.1.17). Catalysed by ornithine decarboxylase: speC (KPR_4669).

Reaction sequence 6
(1) L-Proline => (S)-1-Pyrroline-5-carboxylate. L-Proline + Quinone <=> (S)-1-Pyrroline-5-carboxylate + Hydroquinone (R01253, EC 1.5.5.2). Catalysed by RHH-type transcriptional regulator, proline utilization regulon repressor / proline dehydrogenase / delta 1-pyrroline-5-carboxylate dehydrogenase: putA (KPR_3482).
(2) (S)-1-Pyrroline-5-carboxylate <=> L-Glutamate 5-semialdehyde. L-Glutamate 5-semialdehyde <=> (S)-1-Pyrroline-5-carboxylate + H2O (R03314). Non-enzymatic.
(3) L-Glutamate 5-semialdehyde => L-Glutamate. L-Glutamate 5-semialdehyde + NADP+ + H2O <=> L-Glutamate + NADPH + H+ (R13148, EC 1.2.1.88). Catalysed by RHH-type transcriptional regulator, proline utilization regulon repressor / proline dehydrogenase / delta 1-pyrroline-5-carboxylate dehydrogenase: putA.

Further reactions
  (S)-1-Pyrroline-5-carboxylate <=> L-Proline. L-Proline + NAD+ <=> (S)-1-Pyrroline-5-carboxylate + NADH + H+ (R01248, EC 1.5.1.2). Catalysed by pyrroline-5-carboxylate reductase: proC.
  4-Guanidinobutanoate <=> 4-Aminobutanoate. 4-Guanidinobutanoate + H2O <=> 4-Aminobutanoate + Urea (R01990, EC 3.5.3.7). Catalysed by guanidinobutyrase: unnamed protein product (KPR_1317).
  4-Aminobutyraldehyde => 4-Aminobutanoate. 4-Aminobutyraldehyde + NAD+ + H2O <=> 4-Aminobutanoate + NADH + H+ (R02549, EC 1.2.1.19). Catalysed by aminobutyraldehyde dehydrogenase: prr (KPR_2955).
  Putrescine => N-Acetylputrescine. Acetyl-CoA + Putrescine <=> CoA + N-Acetylputrescine (R01154, EC 2.3.1.57). Catalysed by diamine N-acetyltransferase: speG (KPR_2466).
  Putrescine => 4-Aminobutyraldehyde. Putrescine + 2-Oxoglutarate <=> 4-Aminobutyraldehyde + L-Glutamate (R01155, EC 2.6.1.82). Catalysed by putrescine aminotransferase: patA (KPR_4705).
  Creatinine <=> Creatine. Creatinine + H2O <=> Creatine (R01884, EC 3.5.2.10). Catalysed by creatinine amidohydrolase: unnamed protein product (KPR_3079).
  Creatinine => N-Methylhydantoin. Creatinine + H2O <=> N-Methylhydantoin + Ammonia (R02922, EC 3.5.4.21). Catalysed by cytosine/creatinine deaminase: unnamed protein product (KPR_0719), unnamed protein product (KPR_3077), codA (KPR_3946).
  L-Glutamate 5-semialdehyde => L-Glutamate. L-Glutamate 5-semialdehyde + NAD+ + H2O <=> L-Glutamate + NADH + H+ (R00245, EC 1.2.1.88). Catalysed by RHH-type transcriptional regulator, proline utilization regulon repressor / proline dehydrogenase / delta 1-pyrroline-5-carboxylate dehydrogenase: putA.
  (S)-1-Pyrroline-5-carboxylate => L-Glutamate. (S)-1-Pyrroline-5-carboxylate + NAD+ + 2 H2O <=> L-Glutamate + NADH + H+ (R00707, EC 1.2.1.88). Catalysed by RHH-type transcriptional regulator, proline utilization regulon repressor / proline dehydrogenase / delta 1-pyrroline-5-carboxylate dehydrogenase: putA.
  L-1-Pyrroline-3-hydroxy-5-carboxylate => Hydroxyproline. Hydroxyproline + NAD+ <=> L-1-Pyrroline-3-hydroxy-5-carboxylate + NADH + H+ (R03291, EC 1.5.1.2). Catalysed by pyrroline-5-carboxylate reductase: proC.
  L-1-Pyrroline-3-hydroxy-5-carboxylate => Hydroxyproline. Hydroxyproline + NADP+ <=> L-1-Pyrroline-3-hydroxy-5-carboxylate + NADPH + H+ (R03293, EC 1.5.1.2). Catalysed by pyrroline-5-carboxylate reductase: proC.
  L-4-Hydroxyglutamate semialdehyde => L-erythro-4-Hydroxyglutamate. L-erythro-4-Hydroxyglutamate + NADH + H+ <=> L-4-Hydroxyglutamate semialdehyde + NAD+ + H2O (R05051, EC 1.2.1.88). Catalysed by RHH-type transcriptional regulator, proline utilization regulon repressor / proline dehydrogenase / delta 1-pyrroline-5-carboxylate dehydrogenase: putA.
  L-erythro-4-Hydroxyglutamate => (4R)-4-Hydroxy-2-oxoglutarate. L-erythro-4-Hydroxyglutamate + 2-Oxoglutarate <=> (4R)-4-Hydroxy-2-oxoglutarate + L-Glutamate (R05052, EC 2.6.1.1). Catalysed by aspartate aminotransferase: aspC (KPR_3623).
  L-1-Pyrroline-3-hydroxy-5-carboxylate => L-erythro-4-Hydroxyglutamate. L-1-Pyrroline-3-hydroxy-5-carboxylate + NAD+ + 2 H2O <=> L-erythro-4-Hydroxyglutamate + NADH + H+ (R04444, EC 1.2.1.88). Catalysed by RHH-type transcriptional regulator, proline utilization regulon repressor / proline dehydrogenase / delta 1-pyrroline-5-carboxylate dehydrogenase: putA.
  L-1-Pyrroline-3-hydroxy-5-carboxylate => L-erythro-4-Hydroxyglutamate. L-1-Pyrroline-3-hydroxy-5-carboxylate + NADP+ + 2 H2O <=> L-erythro-4-Hydroxyglutamate + NADPH + H+ (R04445, EC 1.2.1.88). Catalysed by RHH-type transcriptional regulator, proline utilization regulon repressor / proline dehydrogenase / delta 1-pyrroline-5-carboxylate dehydrogenase: putA.

Name of this pathway: Arginine and proline metabolism - Klebsiella pneumoniae subsp. rhinoscleromatis SB3432
KEGG pathway kpr00330
Class: Metabolism > Amino acid metabolism

Modules complete in this genome
  Polyamine biosynthesis, arginine => ornithine => putrescine (M00134)
  Polyamine biosynthesis, arginine => agmatine => putrescine => spermidine (M00133)
  GABA biosynthesis, prokaryotes, putrescine => GABA (M00136)
  Proline biosynthesis, glutamate => proline (M00015)
  Arginine succinyltransferase pathway, arginine => glutamate (M00879)
  Proline degradation, proline => glutamate (M00970)
